Pathway: Metabolic pathways - Ictidomys tridecemlineatus (thirteen-lined ground squirrel) (part 2 of 14)
KEGG pathway iti01100
Organism: Ictidomys tridecemlineatus (thirteen-lined ground squirrel) (Eukaryotes > Animals > Mammals > Rodents)
The steps and any description are KEGG's general ones. This genome's genes are matched to them by orthology.

## Glycolysis (Embden-Meyerhof pathway), glucose => pyruvate (module M00001, complete in this genome)
Step 1: alpha-D-Glucose <=> alpha-D-Glucose 6-phosphate. ATP + alpha-D-Glucose <=> ADP + alpha-D-Glucose 6-phosphate (R01786, EC 2.7.1.1, 2.7.1.2). Catalysed by hexokinase: Hk1 (101958577), Hkdc1 (101958862), Hk3 (101962501), 101968314, Hk2 (101973538); glucokinase: Gck (101958068). Alternatively: alpha-D-Glucose + ADP <=> alpha-D-Glucose 6-phosphate + AMP (R09085, EC 2.7.1.147). Catalysed by ADP-dependent glucokinase: Adpgk (101960908).
Step 2: alpha-D-Glucose 6-phosphate <=> D-Fructose 6-phosphate. Reaction R13199 (Gpi), as in step 9 of module M00004.
Step 3: D-Fructose 6-phosphate <=> D-Fructose 1,6-bisphosphate. ATP + D-Fructose 6-phosphate <=> ADP + D-Fructose 1,6-bisphosphate (R00756, EC 2.7.1.11). Catalysed by 6-phosphofructokinase 1: Pfkp (101957109), Pfkm (101962757), Pfkl (101963129).
Step 4: D-Fructose 1,6-bisphosphate <=> Glycerone phosphate + D-Glyceraldehyde 3-phosphate (R01068, EC 4.1.2.13). Catalysed by fructose-bisphosphate aldolase, class I: Aldoc (101962195), Aldoa (101972084), 101974165, Aldob (101975693).
Step 5: Glycerone phosphate <=> D-Glyceraldehyde 3-phosphate. D-Glyceraldehyde 3-phosphate <=> Glycerone phosphate (R01015, EC 5.3.1.1). Catalysed by triosephosphate isomerase (TIM): Tpi1 (101954953).
Step 6: D-Glyceraldehyde 3-phosphate <=> 3-Phospho-D-glyceroyl phosphate. D-Glyceraldehyde 3-phosphate + Orthophosphate + NAD+ <=> 3-Phospho-D-glyceroyl phosphate + NADH + H+ (R01061, EC 1.2.1.12). Catalysed by glyceraldehyde 3-phosphate dehydrogenase (phosphorylating): Gapdh (101963002), 101965577; glyceraldehyde-3-phosphate dehydrogenase (phosphorylating), spermatogenic: Gapdhs (101970073).
Step 7: 3-Phospho-D-glyceroyl phosphate <=> 3-Phospho-D-glycerate. ATP + 3-Phospho-D-glycerate <=> ADP + 3-Phospho-D-glyceroyl phosphate (R01512, EC 2.7.2.3). Catalysed by phosphoglycerate kinase: Pgk1 (101961064), 101964802, 101965100, 101965682, 101968066.
Step 8: 3-Phospho-D-glycerate <=> 2-Phospho-D-glycerate. 2-Phospho-D-glycerate <=> 3-Phospho-D-glycerate (R01518, EC 5.4.2.11). Catalysed by 2,3-bisphosphoglycerate-dependent phosphoglycerate mutase: Pgam2 (101957104), Pgam1 (101968947); bisphosphoglycerate/phosphoglycerate mutase: Bpgm (101973452).
Step 9: 2-Phospho-D-glycerate <=> Phosphoenolpyruvate. 2-Phospho-D-glycerate <=> Phosphoenolpyruvate + H2O (R00658, EC 4.2.1.11). Catalysed by enolase 1/2/3: Eno3 (101966656), Eno1 (101975905), Eno2 (101978153); enolase 4: Eno4 (101955061).
Step 10: Phosphoenolpyruvate <=> Pyruvate. ATP + Pyruvate <=> ADP + Phosphoenolpyruvate (R00200, EC 2.7.1.40). Catalysed by pyruvate kinase: Pkm (101957286); pyruvate kinase isozymes R/L: Pklr (101971136).

## De novo purine biosynthesis, PRPP + glutamine => IMP (module M00048, complete in this genome)
Step 1: 5-Phospho-alpha-D-ribose 1-diphosphate + L-Glutamine <=> 5-Phosphoribosylamine. 5-Phosphoribosylamine + Diphosphate + L-Glutamate <=> L-Glutamine + 5-Phospho-alpha-D-ribose 1-diphosphate + H2O (R01072, EC 2.4.2.14). Catalysed by amidophosphoribosyltransferase: Ppat (101961111).
Step 2: 5-Phosphoribosylamine <=> 5'-Phosphoribosylglycinamide. ATP + 5-Phosphoribosylamine + Glycine <=> ADP + Orthophosphate + 5'-Phosphoribosylglycinamide (R04144, EC 6.3.4.13). Catalysed by phosphoribosylamine--glycine ligase / phosphoribosylglycinamide formyltransferase / phosphoribosylformylglycinamidine cyclo-ligase: Gart (101960767).
Step 3: 5'-Phosphoribosylglycinamide <=> 5'-Phosphoribosyl-N-formylglycinamide. 10-Formyltetrahydrofolate + 5'-Phosphoribosylglycinamide <=> Tetrahydrofolate + 5'-Phosphoribosyl-N-formylglycinamide (R04325, EC 2.1.2.2). Catalysed by phosphoribosylamine--glycine ligase / phosphoribosylglycinamide formyltransferase / phosphoribosylformylglycinamidine cyclo-ligase: Gart.
Step 4: 5'-Phosphoribosyl-N-formylglycinamide <=> 2-(Formamido)-N1-(5'-phosphoribosyl)acetamidine. ATP + 5'-Phosphoribosyl-N-formylglycinamide + L-Glutamine + H2O <=> ADP + Orthophosphate + 2-(Formamido)-N1-(5'-phosphoribosyl)acetamidine + L-Glutamate (R04463, EC 6.3.5.3). Catalysed by phosphoribosylformylglycinamidine synthase: Pfas (101965564).
Step 5: 2-(Formamido)-N1-(5'-phosphoribosyl)acetamidine <=> Aminoimidazole ribotide. ATP + 2-(Formamido)-N1-(5'-phosphoribosyl)acetamidine <=> ADP + Orthophosphate + Aminoimidazole ribotide (R04208, EC 6.3.3.1). Catalysed by phosphoribosylamine--glycine ligase / phosphoribosylglycinamide formyltransferase / phosphoribosylformylglycinamidine cyclo-ligase: Gart.
Step 6: Aminoimidazole ribotide <=> 5-Carboxyamino-1-(5-phospho-D-ribosyl)imidazole. Reaction R07404. No gene is listed for this step.
Step 7: 5-Carboxyamino-1-(5-phospho-D-ribosyl)imidazole <=> 1-(5-Phospho-D-ribosyl)-5-amino-4-imidazolecarboxylate. Reaction R07405. No gene is listed for this step.
Alternative to steps 6-7: Aminoimidazole ribotide <=> 1-(5-Phospho-D-ribosyl)-5-amino-4-imidazolecarboxylate. 1-(5-Phospho-D-ribosyl)-5-amino-4-imidazolecarboxylate <=> Aminoimidazole ribotide + CO2 (R04209, EC 4.1.1.21). Catalysed by phosphoribosylaminoimidazole carboxylase / phosphoribosylaminoimidazole-succinocarboxamide synthase: Paics (101961407).
Step 8: 1-(5-Phospho-D-ribosyl)-5-amino-4-imidazolecarboxylate <=> 1-(5'-Phosphoribosyl)-5-amino-4-(N-succinocarboxamide)-imidazole. ATP + 1-(5-Phospho-D-ribosyl)-5-amino-4-imidazolecarboxylate + L-Aspartate <=> ADP + Orthophosphate + 1-(5'-Phosphoribosyl)-5-amino-4-(N-succinocarboxamide)-imidazole (R04591, EC 6.3.2.6). Catalysed by phosphoribosylaminoimidazole carboxylase / phosphoribosylaminoimidazole-succinocarboxamide synthase: Paics.
Step 9: 1-(5'-Phosphoribosyl)-5-amino-4-(N-succinocarboxamide)-imidazole <=> 1-(5'-Phosphoribosyl)-5-amino-4-imidazolecarboxamide. 1-(5'-Phosphoribosyl)-5-amino-4-(N-succinocarboxamide)-imidazole <=> Fumarate + 1-(5'-Phosphoribosyl)-5-amino-4-imidazolecarboxamide (R04559, EC 4.3.2.2). Catalysed by adenylosuccinate lyase: Adsl (101960076), 101972720.
Step 10: 1-(5'-Phosphoribosyl)-5-amino-4-imidazolecarboxamide <=> 1-(5'-Phosphoribosyl)-5-formamido-4-imidazolecarboxamide. 10-Formyltetrahydrofolate + 1-(5'-Phosphoribosyl)-5-amino-4-imidazolecarboxamide <=> Tetrahydrofolate + 1-(5'-Phosphoribosyl)-5-formamido-4-imidazolecarboxamide (R04560, EC 2.1.2.3). Catalysed by phosphoribosylaminoimidazolecarboxamide formyltransferase / IMP cyclohydrolase: Atic (101964767).
Step 11: 1-(5'-Phosphoribosyl)-5-formamido-4-imidazolecarboxamide <=> IMP. IMP + H2O <=> 1-(5'-Phosphoribosyl)-5-formamido-4-imidazolecarboxamide (R01127, EC 3.5.4.10). Catalysed by phosphoribosylaminoimidazolecarboxamide formyltransferase / IMP cyclohydrolase: Atic.

## Lysine degradation, lysine => saccharopine => acetoacetyl-CoA (module M00032, complete in this genome)
Step 1: L-Lysine <=> N6-(L-1,3-Dicarboxypropyl)-L-lysine. N6-(L-1,3-Dicarboxypropyl)-L-lysine + NADP+ + H2O <=> L-Lysine + 2-Oxoglutarate + NADPH + H+ (R00716, EC 1.5.1.8). Catalysed by alpha-aminoadipic semialdehyde synthase: Aass (101973939).
Step 2: N6-(L-1,3-Dicarboxypropyl)-L-lysine <=> L-2-Aminoadipate 6-semialdehyde. N6-(L-1,3-Dicarboxypropyl)-L-lysine + NAD+ + H2O <=> L-Glutamate + L-2-Aminoadipate 6-semialdehyde + NADH + H+ (R02313, EC 1.5.1.9). Catalysed by alpha-aminoadipic semialdehyde synthase: Aass.
Step 3: L-2-Aminoadipate 6-semialdehyde <=> L-2-Aminoadipate. L-2-Aminoadipate 6-semialdehyde + NAD+ + H2O <=> L-2-Aminoadipate + NADH + H+ (R03102, EC 1.2.1.31). Catalysed by aldehyde dehydrogenase family 7 member A1: Aldh7a1 (101965063). Alternatively: L-2-Aminoadipate 6-semialdehyde + NADP+ + H2O <=> L-2-Aminoadipate + NADPH + H+ (R03103, EC 1.2.1.31). Catalysed by aldehyde dehydrogenase family 7 member A1: Aldh7a1.
Step 4: L-2-Aminoadipate <=> 2-Oxoadipate. L-2-Aminoadipate + 2-Oxoglutarate <=> 2-Oxoadipate + L-Glutamate (R01939, EC 2.6.1.39). Catalysed by kynurenine/2-aminoadipate aminotransferase: Aadat (101971415).
Step 5: 2-Oxoadipate + Enzyme N6-(lipoyl)lysine => [Dihydrolipoyllysine-residue succinyltransferase] S-glutaryldihydrolipoyllysine. 2-Oxoadipate + Enzyme N6-(lipoyl)lysine <=> [Dihydrolipoyllysine-residue succinyltransferase] S-glutaryldihydrolipoyllysine + CO2 (R01940, EC 1.2.4.-). Catalysed by 2-oxoadipate dehydrogenase E1 component: Dhtkd1 (101967355). Alternatively: 2-Oxoadipate + Thiamin diphosphate <=> 4-Carboxy-1-hydroxybutyryl-ThPP + CO2 (R13166, EC 1.2.4.-). Catalysed by 2-oxoadipate dehydrogenase E1 component: Dhtkd1. Then: 4-Carboxy-1-hydroxybutyryl-ThPP + Enzyme N6-(lipoyl)lysine <=> [Dihydrolipoyllysine-residue succinyltransferase] S-glutaryldihydrolipoyllysine + Thiamin diphosphate (R13167, EC 1.2.4.-). Catalysed by 2-oxoadipate dehydrogenase E1 component: Dhtkd1.
Step 6: [Dihydrolipoyllysine-residue succinyltransferase] S-glutaryldihydrolipoyllysine => Glutaryl-CoA. Glutaryl-CoA + Enzyme N6-(dihydrolipoyl)lysine <=> CoA + [Dihydrolipoyllysine-residue succinyltransferase] S-glutaryldihydrolipoyllysine (R02571, EC 2.3.1.61). Catalysed by 2-oxoglutarate dehydrogenase E2 component (dihydrolipoamide succinyltransferase): Dlst.
Alternative to steps 5-6: 2-Oxoadipate <=> Glutaryl-CoA. 2-Oxoadipate + CoA + NAD+ <=> Glutaryl-CoA + CO2 + NADH + H+ (R01933, EC 1.2.1.-). Catalysed by dihydrolipoyl dehydrogenase: Dld; 2-oxoglutarate dehydrogenase E2 component (dihydrolipoamide succinyltransferase): Dlst; 2-oxoadipate dehydrogenase E1 component: Dhtkd1.
Step 7: New starting compound: Enzyme N6-(dihydrolipoyl)lysine <=> Enzyme N6-(lipoyl)lysine. Reaction R07618 (Dld), as in step 6 of module M00009.
Step 8: From the product of step 6: Glutaryl-CoA <=> Crotonoyl-CoA. Glutaryl-CoA + Electron-transferring flavoprotein <=> Crotonoyl-CoA + Reduced electron-transferring flavoprotein + CO2 (R02488, EC 1.3.8.6). Catalysed by glutaryl-CoA dehydrogenase: Gcdh (101961371).
Step 9: Crotonoyl-CoA <=> (S)-3-Hydroxybutanoyl-CoA. Reaction R03026 (Echs1, 101954746, Hadha), as in step 26 of module M00087.
Step 10: (S)-3-Hydroxybutanoyl-CoA <=> Acetoacetyl-CoA. Reaction R01975 (Hadh, 101954746), as in step 27 of module M00087.

## Methionine salvage pathway (module M00034, complete in this genome)
Step 1: L-Methionine <=> S-Adenosyl-L-methionine. Orthophosphate + Diphosphate + S-Adenosyl-L-methionine <=> ATP + L-Methionine + H2O (R00177, EC 2.5.1.6). Catalysed by S-adenosylmethionine synthetase: Mat2b (101968128), Mat2a (101971866), Mat1a (101978247).
Step 2: S-Adenosyl-L-methionine <=> S-Adenosylmethioninamine. S-Adenosyl-L-methionine + H+ <=> S-Adenosylmethioninamine + CO2 (R00178, EC 4.1.1.50). Catalysed by S-adenosylmethionine decarboxylase: 101960136, Amd1 (101964018).
Step 3: S-Adenosylmethioninamine <=> 5'-Methylthioadenosine. S-Adenosylmethioninamine + Putrescine <=> 5'-Methylthioadenosine + Spermidine (R01920, EC 2.5.1.16). Catalysed by spermidine synthase: Srm (101977224).
Step 4: 5'-Methylthioadenosine <=> 5-Methylthio-D-ribose. Reaction R01401. No gene is listed for this step.
Step 5: 5-Methylthio-D-ribose <=> S-Methyl-5-thio-D-ribose 1-phosphate. Reaction R04143. No gene is listed for this step.
Alternative to steps 4-5: 5'-Methylthioadenosine <=> S-Methyl-5-thio-D-ribose 1-phosphate. 5'-Methylthioadenosine + Orthophosphate <=> Adenine + S-Methyl-5-thio-D-ribose 1-phosphate (R01402, EC 2.4.2.28). Catalysed by 5'-methylthioadenosine phosphorylase: Mtap (101972142); purine-nucleoside/S-methyl-5'-thioadenosine phosphorylase / adenosine deaminase: 101974441.
Step 6: S-Methyl-5-thio-D-ribose 1-phosphate <=> S-Methyl-5-thio-D-ribulose 1-phosphate (R04420, EC 5.3.1.23). Catalysed by methylthioribose-1-phosphate isomerase: Mri1 (101967125).
Step 7: S-Methyl-5-thio-D-ribulose 1-phosphate <=> 2,3-Diketo-5-methylthiopentyl-1-phosphate. S-Methyl-5-thio-D-ribulose 1-phosphate <=> 2,3-Diketo-5-methylthiopentyl-1-phosphate + H2O (R07392, EC 4.2.1.109). Catalysed by methylthioribulose-1-phosphate dehydratase: Apip (101975600).
Step 8: 2,3-Diketo-5-methylthiopentyl-1-phosphate <=> 2-Hydroxy-3-keto-5-methylthiopentenyl-1-phosphate. Reaction R07393. No gene is listed for this step.
Step 9: 2-Hydroxy-3-keto-5-methylthiopentenyl-1-phosphate <=> 1,2-Dihydroxy-5-(methylthio)pent-1-en-3-one. Reaction R07394. No gene is listed for this step.
Alternative to steps 8-9: 2,3-Diketo-5-methylthiopentyl-1-phosphate <=> 1,2-Dihydroxy-5-(methylthio)pent-1-en-3-one. 2,3-Diketo-5-methylthiopentyl-1-phosphate + H2O <=> 1,2-Dihydroxy-5-(methylthio)pent-1-en-3-one + Orthophosphate (R07395, EC 3.1.3.77). Catalysed by enolase-phosphatase E1: Enoph1 (101972626), 120890996.
Step 10: 1,2-Dihydroxy-5-(methylthio)pent-1-en-3-one <=> 4-Methylthio-2-oxobutanoic acid. 1,2-Dihydroxy-5-(methylthio)pent-1-en-3-one + Oxygen <=> 4-Methylthio-2-oxobutanoic acid + Formate (R07364, EC 1.13.11.54). Catalysed by 1,2-dihydroxy-3-keto-5-methylthiopentene dioxygenase: Adi1 (101964393).
Step 11: 4-Methylthio-2-oxobutanoic acid <=> L-Methionine. 4-Methylthio-2-oxobutanoic acid + L-Glutamate <=> L-Methionine + 2-Oxoglutarate (R07396, EC 2.6.1.5). Catalysed by tyrosine aminotransferase: Tat (101954863).

## Leucine degradation, leucine => acetoacetate + acetyl-CoA (module M00036, complete in this genome)
Step 1: L-Leucine <=> 4-Methyl-2-oxopentanoate. L-Leucine + 2-Oxoglutarate <=> 4-Methyl-2-oxopentanoate + L-Glutamate (R01090, EC 2.6.1.42). Catalysed by branched-chain amino acid aminotransferase: Bcat1 (101965742), 101971073, Bcat2 (101975915).
Step 2: 4-Methyl-2-oxopentanoate + Enzyme N6-(lipoyl)lysine => [Dihydrolipoyllysine-residue (2-methylpropanoyl)transferase] S-(3-methylbutanoyl)dihydrolipoyllysine. 4-Methyl-2-oxopentanoate + Thiamin diphosphate <=> 3-Methyl-1-hydroxybutyl-ThPP + CO2 (R07601, EC 1.2.4.4). Catalysed by 2-oxoisovalerate dehydrogenase E1 component subunit alpha: Bckdha (101971149); 2-oxoisovalerate dehydrogenase E1 component subunit beta: Bckdhb (101976257). Then: 3-Methyl-1-hydroxybutyl-ThPP + Enzyme N6-(lipoyl)lysine <=> [Dihydrolipoyllysine-residue (2-methylpropanoyl)transferase] S-(3-methylbutanoyl)dihydrolipoyllysine + Thiamin diphosphate (R07602, EC 1.2.4.4). Catalysed by 2-oxoisovalerate dehydrogenase E1 component subunit alpha: Bckdha; 2-oxoisovalerate dehydrogenase E1 component subunit beta: Bckdhb.
Step 3: [Dihydrolipoyllysine-residue (2-methylpropanoyl)transferase] S-(3-methylbutanoyl)dihydrolipoyllysine <=> 3-Methylbutanoyl-CoA + Enzyme N6-(dihydrolipoyl)lysine. 3-Methylbutanoyl-CoA + Enzyme N6-(dihydrolipoyl)lysine <=> CoA + [Dihydrolipoyllysine-residue (2-methylpropanoyl)transferase] S-(3-methylbutanoyl)dihydrolipoyllysine (R04097, EC 2.3.1.168). Catalysed by 2-oxoisovalerate dehydrogenase E2 component (dihydrolipoyl transacylase): Dbt (101968492).
Step 4: Enzyme N6-(dihydrolipoyl)lysine <=> Enzyme N6-(lipoyl)lysine. Reaction R07618 (Dld), as in step 6 of module M00009.
Step 5: From the product of step 3: 3-Methylbutanoyl-CoA <=> 3-Methylcrotonyl-CoA. 3-Methylbutanoyl-CoA + FAD <=> 3-Methylcrotonyl-CoA + FADH2 (R04095, EC 1.3.8.7). Catalysed by acyl-CoA dehydrogenase: Acadm.
Step 6: 3-Methylcrotonyl-CoA <=> 3-Methylglutaconyl-CoA. ATP + 3-Methylcrotonyl-CoA + HCO3- <=> ADP + Orthophosphate + 3-Methylglutaconyl-CoA (R04138, EC 6.4.1.4). Catalysed by 3-methylcrotonyl-CoA carboxylase alpha subunit: Mccc1 (101968928); 3-methylcrotonyl-CoA carboxylase beta subunit: Mccc2 (101965547).
Step 7: 3-Methylglutaconyl-CoA <=> (S)-3-Hydroxy-3-methylglutaryl-CoA. (S)-3-Hydroxy-3-methylglutaryl-CoA <=> 3-Methylglutaconyl-CoA + H2O (R02085, EC 4.2.1.18). Catalysed by methylglutaconyl-CoA hydratase: Auh (101975186).
Step 8: (S)-3-Hydroxy-3-methylglutaryl-CoA <=> Acetoacetate. (S)-3-Hydroxy-3-methylglutaryl-CoA <=> Acetyl-CoA + Acetoacetate (R01360, EC 4.1.3.4). Catalysed by hydroxymethylglutaryl-CoA lyase: Hmgcl (101968282), Hmgcll1 (101978345).

## GPI-anchor biosynthesis, core oligosaccharide (module M00065, complete in this genome)
Step 1: 1-Phosphatidyl-D-myo-inositol <=> (GlcNAc)1 (Ino-P)1. UDP-N-acetyl-D-glucosamine + 1-Phosphatidyl-D-myo-inositol <=> UDP + G00143 (R05916, EC 2.4.1.198). Catalysed by phosphatidylinositol N-acetylglucosaminyltransferase subunit A: Piga (101961654); phosphatidylinositol N-acetylglucosaminyltransferase subunit H: Pigh (101958280); phosphatidylinositol N-acetylglucosaminyltransferase subunit C: Pigc (101966496); phosphatidylinositol N-acetylglucosaminyltransferase subunit Q: Pigq (101975969); phosphatidylinositol N-acetylglucosaminyltransferase subunit P: Pigp (101977444); dolichol phosphate-mannose biosynthesis regulatory protein: Dpm2 (101961788); phosphatidylinositol N-acetylglucosaminyltransferase subunit Y: 101956029, Pigy (106144619).
Step 2: (GlcNAc)1 (Ino-P)1 <=> (GlcN)1 (Ino-P)1. G00143 + H2O <=> G00144 + Acetate (R05917, EC 3.5.1.89). Catalysed by N-acetylglucosaminylphosphatidylinositol deacetylase: Pigl (101959884).
Step 3: (GlcN)1 (Ino-P)1 <=> (GlcN)1 (Ino(acyl)-P)1. G00144 + Palmitoyl-CoA <=> G00145 + CoA (R05918, EC 2.3.-.-). Catalysed by glucosaminylphosphatidylinositol acyltransferase: Pigw (101975296).
Step 4: (GlcN)1 (Ino(acyl)-P)1 <=> (GlcN)1 (Ino(acyl)-P)1 (Man)1. Dolichyl phosphate D-mannose + G00145 <=> Dolichyl phosphate + G00146 (R05919, EC 2.4.1.-). Catalysed by GPI mannosyltransferase 1 subunit M: Pigm (101967721); GPI mannosyltransferase 1 subunit X: Pigx (101978352).
Step 5: (GlcN)1 (Ino(acyl)-P)1 (Man)1 <=> (GlcN)1 (Ino(acyl)-P)1 (Man)2. G00146 + Dolichyl phosphate D-mannose <=> G13128 + Dolichyl phosphate (R12350, EC 2.4.1.-). Catalysed by GPI mannosyltransferase 2: Pigv (101956995).
Step 6: (GlcN)1 (Ino(acyl)-P)1 (Man)2 <=> (GlcN)1 (Ino(acyl)-P)1 (Man)2 (EtN)1 (P)1. G13128 + Phosphatidylethanolamine <=> G00148 + 1,2-Diacyl-sn-glycerol (R12351, EC 2.7.-.-). Catalysed by GPI ethanolamine phosphate transferase 1: Pign (101975394).
Step 7: (GlcN)1 (Ino(acyl)-P)1 (Man)2 (EtN)1 (P)1 <=> (GlcN)1 (Ino(acyl)-P)1 (Man)3 (EtN)1 (P)1. Dolichyl phosphate D-mannose + G00148 <=> Dolichyl phosphate + G00149 (R05922, EC 2.4.1.-). Catalysed by GPI mannosyltransferase 3: Pigb (101963074).
Step 8: (GlcN)1 (Ino(acyl)-P)1 (Man)3 (EtN)1 (P)1 <=> (GlcN)1 (Ino(acyl)-P)1 (Man)3 (EtN)2 (P)2. Phosphatidylethanolamine + G00149 <=> 1,2-Diacyl-sn-glycerol + G13044 (R08107, EC 2.7.-.-). Catalysed by GPI ethanolamine phosphate transferase 2/3 subunit F: Pigf (101975593); GPI ethanolamine phosphate transferase 3 subunit O: Pigo (101972860).
Step 9: (GlcN)1 (Ino(acyl)-P)1 (Man)3 (EtN)2 (P)2 <=> (GlcN)1 (Ino(acyl)-P)1 (Man)3 (EtN)3 (P)3. Phosphatidylethanolamine + G13044 <=> 1,2-Diacyl-sn-glycerol + G13152 (R12702, EC 2.7.-.-). Catalysed by GPI ethanolamine phosphate transferase 2/3 subunit F: Pigf; ethanolamine phosphate transferase 2 subunit G: Pigg (101957103).

## Gluconeogenesis, oxaloacetate => fructose-6P (module M00003, complete in this genome)
Step 1: Oxaloacetate <=> Phosphoenolpyruvate. GTP + Oxaloacetate <=> GDP + Phosphoenolpyruvate + CO2 (R00431, EC 4.1.1.32). Catalysed by phosphoenolpyruvate carboxykinase (GTP): Pck1 (101964289), Pck2 (101968287). Alternatively: ITP + Oxaloacetate <=> IDP + Phosphoenolpyruvate + CO2 (R00726, EC 4.1.1.32). Catalysed by phosphoenolpyruvate carboxykinase (GTP): Pck1, Pck2.
Step 2: Phosphoenolpyruvate <=> 2-Phospho-D-glycerate. Reaction R00658 (Eno3, Eno1, Eno2, Eno4), as in step 9 of module M00001.
Step 3: 2-Phospho-D-glycerate <=> 3-Phospho-D-glycerate. Reaction R01518 (Pgam2, Pgam1, Bpgm), as in step 8 of module M00001.
Step 4: 3-Phospho-D-glycerate <=> 3-Phospho-D-glyceroyl phosphate. Reaction R01512 (Pgk1, 101964802, 101965100, 101965682, 101968066), as in step 7 of module M00001.
Step 5: 3-Phospho-D-glyceroyl phosphate <=> D-Glyceraldehyde 3-phosphate. Reaction R01061 (Gapdh, 101965577, Gapdhs), as in step 6 of module M00001.
Step 6: D-Glyceraldehyde 3-phosphate <=> Glycerone phosphate. Reaction R01015 (Tpi1), as in step 5 of module M00001.
Step 7: Glycerone phosphate + D-Glyceraldehyde 3-phosphate <=> D-Fructose 1,6-bisphosphate. Reaction R01068 (Aldoc, Aldoa, 101974165, Aldob), as in step 4 of module M00001.
Step 8: D-Fructose 1,6-bisphosphate <=> D-Fructose 6-phosphate. D-Fructose 1,6-bisphosphate + H2O <=> D-Fructose 6-phosphate + Orthophosphate (R00762, EC 3.1.3.11). Catalysed by fructose-1,6-bisphosphatase I: Fbp2 (101969233), Fbp1 (101969507).

## N-glycan biosynthesis, complex type (module M00075, complete in this genome)
Step 1: (GlcNAc)3 (Man)5 (Asn)1 <=> (GlcNAc)3 (Man)3 (Asn)1. G00013 + 2 H2O <=> G00014 + 2 alpha-D-Mannose (R05984, EC 3.2.1.114). Catalysed by alpha-mannosidase II: Man2a1 (101955390), Man2a2 (101977982).
Step 2: (GlcNAc)3 (Man)3 (Asn)1 <=> (GlcNAc)4 (Man)3 (Asn)1. UDP-N-acetyl-D-glucosamine + G00014 <=> UDP + G00015 (R05985, EC 2.4.1.143). Catalysed by alpha-1,6-mannosyl-glycoprotein beta-1,2-N-acetylglucosaminyltransferase: Mgat2 (101976271).
Step 3: (GlcNAc)4 (Man)3 (Asn)1 <=> (GlcNAc)5 (Man)3 (Asn)1. UDP-N-acetyl-D-glucosamine + G00015 <=> UDP + G00019 (R05986, EC 2.4.1.144). Catalysed by beta-1,4-mannosyl-glycoprotein beta-1,4-N-acetylglucosaminyltransferase: Mgat3 (101962375).
Step 4: From the product of step 2: (GlcNAc)4 (Man)3 (Asn)1 <=> (GlcNAc)5 (Man)3 (Asn)1. UDP-N-acetyl-D-glucosamine + G00015 <=> UDP + G00020 (R05987, EC 2.4.1.145). Catalysed by alpha-1,3-mannosylglycoprotein beta-1,4-N-acetylglucosaminyltransferase A/B: Mgat4b (101955742), Mgat4d (101964190), Mgat4a (101972340).
Step 5: (GlcNAc)5 (Man)3 (Asn)1 <=> (GlcNAc)6 (Man)3 (Asn)1. UDP-N-acetyl-D-glucosamine + G00020 <=> UDP + G00021 (R05991, EC 2.4.1.155). Catalysed by alpha-1,3(6)-mannosylglycoprotein beta-1,6-N-acetyl-glucosaminyltransferase: Mgat5 (101959750); mannosyl alpha-1,6-glycoprotein beta-1,6-N-acetyl-glucosaminyltransferase, isozyme B: Mgat5b (101976842).
Step 6: (GlcNAc)6 (Man)3 (Asn)1 <=> (GlcNAc)7 (Man)3 (Asn)1. UDP-N-acetyl-D-glucosamine + G00021 <=> UDP + G00022 (R05992, EC 2.4.1.201). Catalysed by alpha-1,3-mannosylglycoprotein beta-1,4-N-acetylglucosaminyltransferase C: Mgat4c (101970342), 120887632.
Step 7: From the product of step 2: (GlcNAc)4 (Man)3 (Asn)1 <=> Core fucose. GDP-L-fucose + G00015 <=> GDP + Core fucose (R05988, EC 2.4.1.68). Catalysed by glycoprotein 6-alpha-L-fucosyltransferase: Fut8 (101978666).
Step 8: Core fucose <=> (Gal)2 (GlcNAc)4 (LFuc)1 (Man)3 (Asn)1. 2 UDP-D-galactose + Core fucose <=> 2 UDP + G00017 (R05989, EC 2.4.1.38). Catalysed by beta-1,4-galactosyltransferase 1: B4galt1 (101960485); beta-1,4-galactosyltransferase 2: B4galt2 (101960433); beta-1,4-galactosyltransferase 3: B4galt3 (101963307), 101973221.
Step 9: (Gal)2 (GlcNAc)4 (LFuc)1 (Man)3 (Asn)1 <=> DS 3. 2 CMP-N-acetylneuraminate + G00017 <=> 2 CMP + DS 3 (R05990, EC 2.4.3.1). Catalysed by beta-galactoside alpha-2,6-sialyltransferase (sialyltransferase 1): St6gal1 (101970563).

## Adenine ribonucleotide degradation, AMP => Urate (module M00958, complete in this genome)
Step 1: AMP <=> IMP. AMP + H2O <=> IMP + Ammonia (R00181, EC 3.5.4.6). Catalysed by AMP deaminase: Ampd3 (101956173), Ampd2 (101958436), Ampd1 (101975432).
Step 2: IMP <=> Inosine. IMP + H2O <=> Inosine + Orthophosphate (R01126, EC 3.1.3.5). Catalysed by 5'-nucleotidase: Nt5c (101956387), Nt5dc4 (101963099), Nt5c1a (101968574), Nt5c1b (101968893), Nt5c2 (101969705), 101975376, 101978535; 5'-nucleotidase: Nt5e (101971020).
Step 3: From the substrate of step 1: AMP <=> Adenosine. AMP + H2O <=> Adenosine + Orthophosphate (R00183, EC 3.1.3.5). Catalysed by 5'-nucleotidase: Nt5c, Nt5dc4, Nt5c1a, Nt5c1b, Nt5c2, 101975376, 101978535; 5'-nucleotidase: Nt5e.
Step 4: Adenosine <=> Inosine. Adenosine + H2O <=> Inosine + Ammonia (R01560, EC 3.5.4.4). Catalysed by adenosine deaminase: 101972479, Ada (101972772); purine-nucleoside/S-methyl-5'-thioadenosine phosphorylase / adenosine deaminase: 101974441; adenosine deaminase CECR1: Ada2 (101960836).
Step 5: Inosine <=> Hypoxanthine. Inosine + Orthophosphate <=> Hypoxanthine + alpha-D-Ribose 1-phosphate (R01863, EC 2.4.2.1). Catalysed by purine-nucleoside phosphorylase: Pnp (101970144); purine-nucleoside/S-methyl-5'-thioadenosine phosphorylase / adenosine deaminase: 101974441.
Step 6: Hypoxanthine <=> Xanthine. Hypoxanthine + NAD+ + H2O <=> Xanthine + NADH + H+ (R01768, EC 1.17.1.4). Catalysed by xanthine dehydrogenase/oxidase: Xdh (101956546). Alternatively: Hypoxanthine + Oxygen + H2O <=> Xanthine + Hydrogen peroxide (R01769, EC 1.17.3.2). Catalysed by xanthine dehydrogenase/oxidase: Xdh.
Step 7: Xanthine <=> Urate. Xanthine + NAD+ + H2O <=> Urate + NADH + H+ (R02103, EC 1.17.1.4). Catalysed by xanthine dehydrogenase/oxidase: Xdh. Alternatively: Xanthine + H2O + Oxygen <=> Urate + Hydrogen peroxide (R02107, EC 1.17.3.2). Catalysed by xanthine dehydrogenase/oxidase: Xdh.

## Deoxyribonucleotide biosynthesis, ADP/GDP/CDP/UDP => dATP/dGTP/dCTP/dUTP (module M00053, complete in this genome)
Step 1: ADP <=> dADP. dADP + Thioredoxin disulfide + H2O <=> Thioredoxin + ADP (R02017, EC 1.17.4.1). Catalysed by ribonucleoside-diphosphate reductase subunit M1: Rrm1 (101960362); ribonucleoside-diphosphate reductase subunit M2: Rrm2b (101966757).
Step 2: dADP <=> dATP. ATP + dADP <=> ADP + dATP (R01137, EC 2.7.4.6). Catalysed by nucleoside-diphosphate kinase: 101972188, Nme2 (101972645), Nme3 (101973762), Nme7 (101975943), Nme6 (101976631), Nme4 (101978096); adenylate/nucleoside-diphosphate kinase: Ak9 (101971041).
Step 3: New starting compound: GDP <=> dGDP. dGDP + Thioredoxin disulfide + H2O <=> GDP + Thioredoxin (R02019, EC 1.17.4.1). Catalysed by ribonucleoside-diphosphate reductase subunit M1: Rrm1; ribonucleoside-diphosphate reductase subunit M2: Rrm2b.
Step 4: dGDP <=> dGTP. ATP + dGDP <=> ADP + dGTP (R01857, EC 2.7.4.6). Catalysed by nucleoside-diphosphate kinase: 101972188, Nme2, Nme3, Nme7, Nme6, Nme4; adenylate/nucleoside-diphosphate kinase: Ak9.
Step 5: New starting compound: CDP <=> dCDP. dCDP + Thioredoxin disulfide + H2O <=> Thioredoxin + CDP (R02024, EC 1.17.4.1). Catalysed by ribonucleoside-diphosphate reductase subunit M1: Rrm1; ribonucleoside-diphosphate reductase subunit M2: Rrm2b.
Step 6: dCDP <=> dCTP. ATP + dCDP <=> ADP + dCTP (R02326, EC 2.7.4.6). Catalysed by nucleoside-diphosphate kinase: 101972188, Nme2, Nme3, Nme7, Nme6, Nme4; adenylate/nucleoside-diphosphate kinase: Ak9.
Step 7: New starting compound: UDP <=> dUDP. dUDP + Thioredoxin disulfide + H2O <=> Thioredoxin + UDP (R02018, EC 1.17.4.1). Catalysed by ribonucleoside-diphosphate reductase subunit M1: Rrm1; ribonucleoside-diphosphate reductase subunit M2: Rrm2b.
Step 8: dUDP <=> dUTP. ATP + dUDP <=> ADP + dUTP (R02331, EC 2.7.4.6). Catalysed by nucleoside-diphosphate kinase: 101972188, Nme2, Nme3, Nme7, Nme6, Nme4; adenylate/nucleoside-diphosphate kinase: Ak9.

## Glucuronate pathway (uronate pathway) (module M00014, complete in this genome)
Step 1: UDP-glucose <=> UDP-glucuronate. UDP-glucose + H2O + 2 NAD+ <=> UDP-glucuronate + 2 NADH + 2 H+ (R00286, EC 1.1.1.22). Catalysed by UDPglucose 6-dehydrogenase: Ugdh (101959301).
Step 2: UDP-glucuronate <=> beta-D-Glucuronoside. UDP-glucuronate + ROH <=> UDP + beta-D-Glucuronoside (R01383, EC 2.4.1.17). Catalysed by glucuronosyltransferase: 101968812, 101969097, 101970443, 101971605, 101971786, 101971912, 101972208, 101972981, 101973439, 101974021, 101974308, 101974479, 101974755, 101974782, 101975342, 101975801, 101976079, 101976366.
Step 3: beta-D-Glucuronoside <=> D-Glucuronate. H2O + beta-D-Glucuronoside <=> D-Glucuronate + Alcohol (R01478, EC 3.2.1.31). Catalysed by beta-glucuronidase: Gusb (101972107); klotho: Kl (101967242).
Step 4: D-Glucuronate <=> L-Gulonate. L-Gulonate + NADP+ <=> D-Glucuronate + NADPH + H+ (R01481, EC 1.1.1.2). Catalysed by alcohol dehydrogenase (NADP+): Akr1a1 (101970592).
Step 5: L-Gulonate <=> 3-Dehydro-L-gulonate. L-Gulonate + NAD+ <=> 3-Dehydro-L-gulonate + NADH + H+ (R02640, EC 1.1.1.45). Catalysed by L-gulonate 3-dehydrogenase: Cryl1 (101956408).
Step 6: 3-Dehydro-L-gulonate <=> L-Xylulose. Reaction R01905. No gene is listed for this step.
Step 7: L-Xylulose <=> Xylitol. Xylitol + NADP+ <=> L-Xylulose + NADPH + H+ (R01904, EC 1.1.1.10). Catalysed by L-xylulose reductase: Dcxr (101967786).
Step 8: Xylitol <=> D-Xylulose. Xylitol + NAD+ <=> D-Xylulose + NADH + H+ (R01896, EC 1.1.1.14). Catalysed by L-iditol 2-dehydrogenase: Sord (101966179).
Step 9: D-Xylulose <=> D-Xylulose 5-phosphate. ATP + D-Xylulose <=> ADP + D-Xylulose 5-phosphate (R01639, EC 2.7.1.17). Catalysed by xylulokinase: Xylb (101974039).

## Heparan sulfate degradation (module M00078, complete in this genome)
Step 1: Heparan sulfate <=> (GlcA)2 (GlcN)1 (GlcNAc)1 (LIdoA)1 (S)4. Heparan sulfate + H2O <=> Heparan sulfate + G13034 (R07811, EC 3.2.1.166, 3.2.1.-). Catalysed by heparanase: Hpse (101968870); heparanase 2: Hpse2 (101961467).
Step 2: (GlcA)2 (GlcN)1 (GlcNAc)1 (LIdoA)1 (S)4 <=> (GlcA)2 (GlcN)1 (GlcNAc)1 (LIdoA)1 (S)3. G13034 + H2O <=> G13035 + Sulfate (R07812, EC 3.1.6.13). Catalysed by iduronate 2-sulfatase: Ids (101961995).
Step 3: (GlcA)2 (GlcN)1 (GlcNAc)1 (LIdoA)1 (S)3 <=> (GlcA)2 (GlcN)1 (GlcNAc)1 (S)3. G13035 + H2O <=> G13036 + L-Iduronic acid (R07813, EC 3.2.1.76). Catalysed by L-iduronidase: Idua (101978346).
Step 4: (GlcA)2 (GlcN)1 (GlcNAc)1 (S)3 <=> (GlcA)2 (GlcN)1 (GlcNAc)1 (S)2. G13036 + H2O <=> G13037 + Sulfate (R07814, EC 3.10.1.1). Catalysed by N-sulfoglucosamine sulfohydrolase: Sgsh (101954755).
Step 5: (GlcA)2 (GlcN)1 (GlcNAc)1 (S)2 <=> (GlcA)2 (GlcNAc)2 (S)2. Acetyl-CoA + G13037 <=> CoA + G13038 (R07815, EC 2.3.1.78). Catalysed by heparan-alpha-glucosaminide N-acetyltransferase: Hgsnat (101961359).
Step 6: (GlcA)2 (GlcNAc)2 (S)2 <=> (GlcA)2 (GlcNAc)1 (S)2. G13038 + H2O <=> G13039 + N-Acetyl-D-glucosamine (R07816, EC 3.2.1.50). Catalysed by alpha-N-acetylglucosaminidase: Naglu (101967452).
Step 7: (GlcA)2 (GlcNAc)1 (S)2 <=> (GlcA)2 (GlcNAc)1 (S)1. Reaction R07817. No gene is listed for this step.
Step 8: (GlcA)2 (GlcNAc)1 (S)1 <=> (GlcA)1 (GlcNAc)1 (S)1. G13040 + H2O <=> G09660 + D-Glucuronate (R07818, EC 3.2.1.31). Catalysed by beta-glucuronidase: Gusb.
Step 9: (GlcA)1 (GlcNAc)1 (S)1 <=> (GlcA)1 (GlcNAc)1. G09660 + H2O <=> G02632 + Sulfate (R07819, EC 3.1.6.14). Catalysed by N-acetylglucosamine-6-sulfatase: Gns (101974489).

## beta-Oxidation, peroxisome, VLCFA (module M00861, complete in this genome)
Step 1: (6Z,9Z,12Z,15Z,18Z,21Z)-Tetracosahexaenoyl-CoA => (2E,6Z,9Z,12Z,15Z,18Z,21Z)-Tetracosaheptaenoyl-CoA. (6Z,9Z,12Z,15Z,18Z,21Z)-Tetracosahexaenoyl-CoA + Oxygen <=> (2E,6Z,9Z,12Z,15Z,18Z,21Z)-Tetracosaheptaenoyl-CoA + Hydrogen peroxide (R07934, EC 1.3.3.6). Catalysed by acyl-CoA oxidase: Acox3, Acox1.
Step 2: (2E,6Z,9Z,12Z,15Z,18Z,21Z)-Tetracosaheptaenoyl-CoA => (3R,6Z,9Z,12Z,15Z,18Z,21Z)-3-Hydroxytetracosahexaenoyl-CoA. (3R,6Z,9Z,12Z,15Z,18Z,21Z)-3-Hydroxytetracosahexaenoyl-CoA <=> (2E,6Z,9Z,12Z,15Z,18Z,21Z)-Tetracosaheptaenoyl-CoA + H2O (R07935, EC 4.2.1.119). Catalysed by (3R)-3-hydroxyacyl-CoA dehydrogenase / 3a,7a,12a-trihydroxy-5b-cholest-24-enoyl-CoA hydratase / enoyl-CoA hydratase 2: 101970390, Hsd17b4 (101975732).
Step 3: (3R,6Z,9Z,12Z,15Z,18Z,21Z)-3-Hydroxytetracosahexaenoyl-CoA => (6Z,9Z,12Z,15Z,18Z,21Z)-3-Oxotetracosahexaenoyl-CoA. (3R,6Z,9Z,12Z,15Z,18Z,21Z)-3-Hydroxytetracosahexaenoyl-CoA + NAD+ <=> (6Z,9Z,12Z,15Z,18Z,21Z)-3-Oxotetracosahexaenoyl-CoA + NADH + H+ (R07936, EC 1.1.1.-). Catalysed by (3R)-3-hydroxyacyl-CoA dehydrogenase / 3a,7a,12a-trihydroxy-5b-cholest-24-enoyl-CoA hydratase / enoyl-CoA hydratase 2: 101970390, Hsd17b4.
